376_genome (pavan-kumar-s/community_modelling): L-glutamate biosynthesis I
Organism: an organism or community that the file does not name
3 reactions and 11 genes.

1. L-Glutamine amidohydrolase (rxn00189_c0), EC 6.3.5.5, 2.7.2.9
   H2O + L-Glutamine => L-Glutamate + NH3  (cytosol)
   Genes: (NODE_12_18544_15386 or NODE_3_477698_474522) and NODE_3_478840_477698 and (NODE_3_489164_490825 or NODE_9_17265_16354) and NODE_6_315605_316192
   KEGG R00256; MetaNetX MNXR100030

2. L-Glutamate:NADP+ oxidoreductase (deaminating) (rxn00184_c0), EC 1.4.1.4
   H2O + L-Glutamate + NADP <=> H+ + 2-Oxoglutarate + NADPH + NH3  (cytosol)
   Genes: (NODE_2_846035_847456 or NODE_3_487609_488943) and NODE_3_483002_487549 and (NODE_7_111529_112842 or NODE_7_126442_127773)
   KEGG R00248; MetaNetX MNXR100086

3. D-Glutamine amidohydrolase (rxn01153_c0), EC 3.5.1.38, 3.5.1.2
   H2O + D-Glutamine => NH3 + D-Glutamate  (cytosol)
   Genes: (NODE_3_489164_490825 or NODE_9_17265_16354) and NODE_6_315605_316192
   KEGG R01579; MetaNetX MNXR107063

Genes: NODE_2_846035_847456, NODE_3_487609_488943, NODE_3_483002_487549, NODE_7_111529_112842, NODE_7_126442_127773, NODE_12_18544_15386, NODE_3_477698_474522, NODE_3_478840_477698, NODE_3_489164_490825, NODE_9_17265_16354, NODE_6_315605_316192